EMBL GEMs Rhodococcus fascians D188: Citric Acid Cycle
Organism: Rhodococcus fascians D188
14 reactions and 16 genes.
The model file names no subsystems; reactions are grouped by the subsystem or pathway that their identifiers have in BiGG, VMH, KEGG or MetaCyc, so a group may be only a fragment of its pathway.

1. Oxoglutarate dehydrogenase (dihydrolipoamide S-succinyltransferase) (AKGDb), EC 2.3.1.61
   CoA + S Succinyldihydrolipoamide → Succinyl-CoA + Dihydrolipoamide  (cytosol)
   Genes: WP_032382803.1

2. Succinyl-CoA synthetase (ADP-forming) (SUCOAS), EC 6.2.1.5
   ATP + CoA + Succinate ⇌ ADP + Phosphate + Succinyl-CoA  (cytosol)
   Genes: sucC and WP_032381720.1

3. Fumarate reductase (FRD3), EC 1.3.99.1
   2-Demethylmenaquinol 8 + Fumarate → 2-Demethylmenaquinone 8 + Succinate  (cytosol)
   Genes: J2S65_RS14295 and sdhA and J2S65_RS14305 and WP_072692119.1

4. Fumarase (FUM), EC 4.2.1.2
   Fumarate + H2O ⇌ L-Malate  (cytosol)
   Genes: J2S65_RS24050

5. Malate dehydrogenase (MDH), EC 1.1.1.37
   L-Malate + NAD+ ⇌ H+ + NADH + Oxaloacetate  (cytosol)
   Genes: WP_032383890.1

6. Citrate synthase (CS), EC 2.3.3.3
   Acetyl-CoA + H2O + Oxaloacetate → Citrate + CoA + H+  (cytosol)
   Genes: J2S65_RS10915 or WP_032371300.1

7. Aconitase (ACONT), EC 4.2.1.3
   Citrate ⇌ Isocitrate  (cytosol)
   Genes: J2S65_RS17605

8. Isocitrate dehydrogenase (NADP) (ICDHyr), EC 1.1.1.42
   Isocitrate + NADP+ ⇌ 2-Oxoglutarate + CO2 + NADPH  (cytosol)
   Genes: WP_032383774.1

9. 2 oxoglutarate decarboxylase (OXGDC), EC 4.1.1.71
   2-Oxoglutarate + H+ → CO2 + Succinic semialdehyde  (cytosol)
   Genes: WP_080730185.1

10. Citrate lyase (CITL), EC 4.1.3.6
   Citrate → Acetate + Oxaloacetate  (cytosol)
   Genes: WP_032382310.1

11. Malate dehydrogenase (ubiquinone 8 as acceptor) (MDH2)
   L-Malate + Ubiquinone-8 → Oxaloacetate + Ubiquinol-8  (cytosol)
   Genes: WP_032383399.1

12. Malate dehydrogenase (menaquinone 8 as acceptor) (MDH3)
   L-Malate + Menaquinone 8 → Menaquinol 8 + Oxaloacetate  (cytosol)
   Genes: WP_032383399.1

13. Fumarate reductase (FRD2)
   Fumarate + Menaquinol 8 → Menaquinone 8 + Succinate  (cytosol)
   Genes: J2S65_RS14295 and sdhA and J2S65_RS14305 and WP_072692119.1

14. Succinate dehydrogenase (SUCD1), EC 1.3.5.1
   FADH2 + Fumarate → FAD + Succinate  (cytosol)
   Genes: J2S65_RS14295 and sdhA and J2S65_RS14305 and WP_072692119.1